Methylglyoxal Metabolism in an organism or community that the file does not name
Subsystem of SRR9219851.asm1 (Gibbons-Lab/2021_microbiome_course_data), a genome-scale metabolic model of an organism or community that the file does not name. It holds 8 reactions and 16 genes.
The model file names no subsystems; reactions are grouped by the subsystem or pathway that their identifiers have in BiGG, VMH, KEGG or MetaCyc, so a group may be only a fragment of its pathway.

- Aminoacetone + H2O + O2 => Hydrogen peroxide + Methylglyoxal + Ammonium in the cytosol. Aminoacetone:oxygen oxidoreductase(deaminating)(flavin-containing) (EC 1.4.3.21, 1.4.3.4, 1.4.3.6), no gene assigned.
- H+ + Methylglyoxal + Nicotinamide adenine dinucleotide phosphate - reduced => Acetol cytosol + Nicotinamide adenine dinucleotide phosphate in the cytosol. Aldose reductase (methylglyoxal) (EC 1.1.1.-), encoded by k141_106_54 or k141_121_16 or k141_180_5 or k141_227_5 or k141_271_1 or k141_331_15 or k141_331_24 or k141_332_39 or k141_38_37.
- H2O + Methylglyoxal => H+ + D-Lactate in the cytosol. Glyoxalase III (EC 4.2.1.130), encoded by k141_44_69.
- H+ + Methylglyoxal + Nicotinamide adenine dinucleotide - reduced => D-Lactaldehyde + Nicotinamide adenine dinucleotide in the cytosol. D-Lactaldehyde:NAD+ 1-oxidoreductase (EC 1.1.1.78, 1.1.1.79), encoded by k141_25_24 or k141_331_24 or k141_332_39.
- H+ + D-Lactaldehyde + Nicotinamide adenine dinucleotide - reduced <=> (R)-Propane-1,2-diol + Nicotinamide adenine dinucleotide in the cytosol. Lacaldehyde reductase (R-propane-1,2-diol forming) (EC 1.1.1.77), encoded by k141_331_24 or k141_332_77.
- Reduced glutathione + Methylglyoxal => (R)-S-Lactoylglutathione in the cytosol. Lactoylglutathione lyase (EC 4.4.1.5), encoded by k141_137_2 or k141_341_25 or k141_44_69.
- H2O + (R)-S-Lactoylglutathione => Reduced glutathione + H+ + D-Lactate in the cytosol. Hydroxyacylglutathione hydrolase (EC 3.1.2.6), encoded by k141_271_6 or k141_44_69.
- Dihydroxyacetone phosphate => Methylglyoxal + Phosphate in the cytosol. Methylglyoxal synthase (EC 4.2.3.3), encoded by k141_187_16 (can also be spontaneous).